Glutathione metabolism in Paenibacillus sp ICGEB2008
Subsystem of AGORA2 Paenibacillus sp ICGEB2008, a genome-scale metabolic model of Paenibacillus sp ICGEB2008, version 2.01. It holds 3 reactions and 7 genes.
Reactions are grouped by the subsystem they have in other AGORA2 strains.

1. Alanyl Aminopeptidase (Cys-Gly), EC 3.4.11.1, 3.4.11.2, 3.4.11.23, 3.4.13.-, 3.4.13.18
   L-cysteinylglycine + H2O -> L-cysteine + Glycine  (cytoplasm)
   Genes: Paenibacillus_sp_ICGEB2008__.RAST.CDS.2717 or Paenibacillus_sp_ICGEB2008__.RAST.CDS.3933 or Paenibacillus_sp_ICGEB2008__.RAST.CDS.4219 or Paenibacillus_sp_ICGEB2008__.RAST.CDS.5112 or Paenibacillus_sp_ICGEB2008__.RAST.CDS.1286 or Paenibacillus_sp_ICGEB2008__.RAST.CDS.3220
   Rhea 28786; KEGG R00899; MetaNetX MNXR95828

2. Gamma-glutamyltransferase, EC 2.3.2.2
   L-cysteinylglycine + L-glutamate -> Reduced glutathione + H2O  (cytoplasm)
   MetaNetX MNXR31648

3. Glutathione Peroxidase, EC 1.11.1.9
   2 Reduced glutathione + Hydrogen peroxide -> Oxidized glutathione + 2 H2O  (cytoplasm)
   Genes: Paenibacillus_sp_ICGEB2008__.RAST.CDS.3426
   MetaNetX MNXR2828